# Ribosome - Salmonella enterica subsp. enterica serovar Typhimurium SL1344
KEGG pathway sey03010
Organism: Salmonella enterica subsp. enterica serovar Typhimurium SL1344 (Prokaryotes > Bacteria > Enterobacteria > Salmonella)
Genes are placed on KEGG's reference pathway by orthology. The organism may not use every step.
Class: Genetic Information Processing > Translation

Genes:
  rpsA (SL1344_0918): 30S ribosomal protein S1 [K02945]
  rpsB (SL1344_0217): 30S ribosomal protein S2 [K02967]
  rpsC (SL1344_3401): 30S ribosomal subunit protein S3 [K02982]
  rpsD (SL1344_3383): 30S ribosomal subunit protein S4 [K02986]
  rpsE (SL1344_3390): 30S ribosomal subunit protein S5 [K02988]
  rpsF (SL1344_4324): 30s ribosomal protein S6 [K02990]
  rpsG (SL1344_3414): 30S ribosomal subunit protein S7 [K02992]
  rpsH (SL1344_3393): 30S ribosomal subunit protein S8 [K02994]
  rpsI (SL1344_3316): 30S ribosomal subunit protein S9 [K02996]
  rpsJ (SL1344_3408): 30S ribosomal subunit protein S10 [K02946]
  rpsK (SL1344_3384): 30S ribosomal subunit protein S11 [K02948]
  rpsL (SL1344_3415): 30S ribosomal subunit protein S12 [K02950]
  rpsM (SL1344_3385): 30S ribosomal subunit protein S13 [K02952]
  rpsN (SL1344_3394): 30S ribosomal subunit protein S14 [K02954]
  rpsO (SL1344_3256): 30S ribosomal subunit protein S15 [K02956]
  rps16 (SL1344_2649): 30S ribosomal protein S16. Chloroplast 30S ribosomal protein S16. [K02959]
  rpsQ (SL1344_3398): 30S ribosomal subunit protein S17 [K02961]
  rpsR (SL1344_4326): 30s ribosomal subunit protein S18 [K02963]
  rpsS (SL1344_3403): 30S ribosomal subunit protein S19 [K02965]
  rpsT (SL1344_0044): 30S ribosomal protein S20 [K02968]
  rpsU (SL1344_3183): 30S ribosomal subunit protein S21 [K02970]
  rplA (SL1344_4089): 50S ribosomal subunit protein L1 [K02863]
  rplB (SL1344_3404): 50S ribosomal subunit protein L2 [K02886]
  rplC (SL1344_3407): 50S ribosomal subunit protein L3 [K02906]
  rplD (SL1344_3406): 50S ribosomal subunit protein L4 [K02926]
  rplE (SL1344_3395): 50S ribosomal subunit protein L5 [K02931]
  rplF (SL1344_3392): 50S ribosomal subunit protein L6 [K02933]
  rplL (SL1344_4091): 50S ribosomal subunit protein L7/L12 [K02935]
  rplI (SL1344_4327): 50s ribosomal subunit protein L9 [K02939]
  rplJ (SL1344_4090): 50S ribosomal subunit protein L10 [K02864]
  rplK (SL1344_4088): 50S ribosomal subunit protein L11 [K02867]
  rplM (SL1344_3317): 50S ribosomal subunit protein L13 [K02871]
  rplN (SL1344_3397): 50S ribosomal subunit protein L14 [K02874]
  rplO (SL1344_3388): 50S ribosomal subunit protein L15 [K02876]
  rplP (SL1344_3400): 50S ribosomal subunit protein L16 [K02878]
  rplQ (SL1344_3381): 50S ribosomal subunit protein L17 [K02879]
  rl18 (SL1344_3391): L18 Ribosomal Protein [K02881]
  rpl19 (SL1344_2646): 50S ribosomal protein L19. Chloroplast 50S ribosomal protein L19. [K02884]
  rpl20 (SL1344_1270): 50S ribosomal protein L20. Chloroplast 50S ribosomal protein L20. [K02887]
  rplU (SL1344_3276): 50S ribosomal subunit protein L21 [K02888]
  rplV (SL1344_3402): 50s ribosomal protein l22 [K02890]
  rplW (SL1344_3405): 50S ribosomal subunit protein L23 [K02892]
  rplX (SL1344_3396): 50S ribosomal subunit protein L24 [K02895]
  rplY (SL1344_2201): 50s ribosomal protein L25 [K02897]
  rpmA (SL1344_3275): 50S ribosomal subunit protein L27 [K02899]
  rpmB (SL1344_3694): 50S ribosomal subunit protein L28 [K02902]
  rpmC (SL1344_3399): 50S ribosomal subunit protein L29 [K02904]
  rpmD (SL1344_3389): 50S ribosomal subunit protein L30 [K02907]
  rpmE2 (SL1344_0462): hypothetical 50s ribosomal protein L31 (second copy) [K02909]
  rpmE (SL1344_4045): 50S ribosomal protein L31 [K02909]
  rpl32 (SL1344_1128): 50S ribosomal protein L32. Chloroplast 50S ribosomal protein L32. [K02911]
  rpmG (SL1344_3693): 50S ribosomal subunit protein L33 [K02913]
  rpmH (SL1344_3806): 50s ribosomal protein l34 [K02914]
  rpl35 (SL1344_1269): 50S ribosomal protein L35. Chloroplast 50S ribosomal protein L35. [K02916]
  rpmJa (SL1344_0463): hypothetical 50s ribosomal protein L36 (second copy) [K02919]
  rpmJb (SL1344_3386): 50S ribosomal subunit protein L36 [K02919]
  16S_rRNA-1: 16S ribosomal RNA [K01977]
  16S_rRNA-6: 16S ribosomal RNA [K01977]
  16S_rRNA-5: 16S ribosomal RNA [K01977]
  16S_rRNA-3: 16S ribosomal RNA [K01977]
  16S_rRNA-4: 16S ribosomal RNA [K01977]
  16S_rRNA-2: 16S ribosomal RNA [K01977]
  16S_rRNA-7: 16S ribosomal RNA [K01977]
  23S_rRNA-1: 23S ribosomal RNA [K01980]
  23S_rRNA-3: 23S ribosomal RNA [K01980]
  23S_rRNA-4: 23S ribosomal RNA [K01980]
  23S_rRNA-5: 23S ribosomal RNA [K01980]
  23S_rRNA-2: 23S ribosomal RNA [K01980]
  23S_rRNA-6: 23S ribosomal RNA [K01980]
  5S_rRNA-4: 5S ribosomal RNA [K01985]
  5S_rRNA-8: 5S ribosomal RNA [K01985]
  5S_rRNA-6: 5S ribosomal RNA [K01985]
  5S_rRNA-7: 5S ribosomal RNA [K01985]
  5S_rRNA-5: 5S ribosomal RNA [K01985]
  5S_rRNA-2: 5S ribosomal RNA [K01985]
  5S_rRNA-1: 5S ribosomal RNA [K01985]
  5S_rRNA-3: 5S ribosomal RNA [K01985]
